One subsystem of Evidenced-Zma-Model_SEED_model (cropsinsilico/tissue-specific-FBA-models), a genome-scale metabolic model of Zea mays: 4 reactions and 7 genes.
The model file names no subsystems; reactions are grouped by the subsystem or pathway that their identifiers have in BiGG, VMH, KEGG or MetaCyc, so a group may be only a fragment of its pathway.

1. pyridoxal 5-phosphate synthase glutamine hydrolyzing, EC 4.3.3.6
   Glyceraldehyde3-phosphate + ribose-5-phosphate + L-Glutamine → L-Glutamate + 3 H2O + Pyridoxal phosphate + H+ + Phosphate  (cytosol_0)
   Genes: GRMZM5G850015_T01.CDS or GRMZM2G023528_T03.CDS or GRMZM2G023528_T02.CDS or GRMZM2G023528_T04.CDS or GRMZM2G120652_T01.CDS or GRMZM2G023528_T05.CDS or GRMZM2G023528_T01.CDS

2. pyridoxal 5-phosphate synthase glutamine hydrolyzing d0, EC 4.3.3.6
   Glyceraldehyde3-phosphate + ribose-5-phosphate + L-Glutamine ⇌ L-Glutamate + 3 H2O + Pyridoxal phosphate + H+ + Phosphate  (plastid_0)
   Genes: GRMZM5G850015_T01.CDS or GRMZM2G120652_T01.CDS

3. pyridoxal 5-phosphate synthase glutamine hydrolyzing n0, EC 4.3.3.6
   Glyceraldehyde3-phosphate + ribose-5-phosphate + L-Glutamine → L-Glutamate + 3 H2O + Pyridoxal phosphate + H+ + Phosphate  (nucleus_0)
   Genes: GRMZM5G850015_T01.CDS or GRMZM2G023528_T03.CDS or GRMZM2G023528_T02.CDS or GRMZM2G023528_T04.CDS or GRMZM2G120652_T01.CDS or GRMZM2G023528_T05.CDS or GRMZM2G023528_T01.CDS

4. pyridoxal 5-phosphate synthase glutamine hydrolyzing w0, EC 4.3.3.6
   Glyceraldehyde3-phosphate + ribose-5-phosphate + L-Glutamine → L-Glutamate + 3 H2O + Pyridoxal phosphate + H+ + Phosphate  (cell_Wall_0)
   Genes: GRMZM5G850015_T01.CDS or GRMZM2G023528_T03.CDS or GRMZM2G023528_T02.CDS or GRMZM2G023528_T04.CDS or GRMZM2G120652_T01.CDS or GRMZM2G023528_T05.CDS or GRMZM2G023528_T01.CDS

Subsystem: pyridoxal 5'-phosphate biosynthesis II